One subsystem of Path2Models BMID000000142710, a genome-scale metabolic model of Candidatus Kinetoplastibacterium oncopeltii TCC290E: 9 reactions and 5 genes.
The model assigns no subsystems; reactions are grouped by the KEGG pathway of their KEGG reaction, so a group may be only a fragment of its pathway. Arrows are two-way because the pipeline did not curate directions.

reaction | equation | compartment | EC | gene rule | PMID
ATP:FMN adenylyltransferase | H(+) + ATP + flavin mononucleotide ⇌ diphosphate(3-) + FAD | intracellular | 2.7.7.2 | CONE_0450 | -
GTP 7,8-8,9-dihydrolase (diphosphate-forming) | 3 H2O + GTP ⇌ 2 H(+) + diphosphate(3-) + formate + 2,5-diamino-4-hydroxy-6-(5-phosphonatoribosylamino)pyrimidine(3-) | intracellular | 3.5.4.25 | CONE_0495 | -
2,5-Diamino-6-hydroxy-4-(5-phosphoribosylamino)-pyrimidine 2-aminohydrolase | H(+) + H2O + 2,5-diamino-4-hydroxy-6-(5-phosphonatoribosylamino)pyrimidine(3-) ⇌ NH4(+) + 5-amino-6-(5-phospho-D-ribosylamino)uracil | intracellular | 3.5.4.26 | CONE_0027 | -
5-amino-6-(5-phosphoribitylamino)uracil:NADP+ 1'-oxidoreductase | H(+) + 5-amino-6-(5-phospho-D-ribosylamino)uracil + NADPH ⇌ 5-amino-6-(5-phospho-D-ribitylamino)uracil + NADP(+) | intracellular | 1.1.1.193 | CONE_0027 | -
D-ribulose 5-phosphate formate-lyase (L-3,4-dihydroxybutan-2-one 4-phosphate-forming) | H(+) + 1-deoxy-L-glycero-tetrulose 4-phosphate + formate ⇌ D-ribulose 5-phosphate(2-) | intracellular | 4.1.99.12 | CONE_0495 | -
ATP:riboflavin 5'-phosphotransferase | H(+) + flavin mononucleotide + ADP ⇌ riboflavin + ATP | intracellular | 2.7.1.26 | CONE_0450 | -
6,7-Dimethyl-8-(1-D-ribityl)lumazine:6,7-dimethyl-8-(1-D-ribityl)lumazine 2,3-butanediyltransferase | H(+) + riboflavin + 5-amino-6-(D-ribitylamino)uracil ⇌ H(+) + 2 6,7-dimethyl-8-(1-D-ribityl)lumazine | intracellular | 2.5.1.9 | CONE_0026 | -
5-amino-6-(D-ribitylamino)uracil butanedionetransferase | H(+) + 6,7-dimethyl-8-(1-D-ribityl)lumazine + 2 H2O + phosphate ⇌ H(+) + 1-deoxy-L-glycero-tetrulose 4-phosphate + 5-amino-6-(D-ribitylamino)uracil | intracellular | 2.5.1.78, 2.5.1.9 | CONE_0496 | -
CTP:riboflavin 5'-phosphotransferase | H(+) + CDP + flavin mononucleotide ⇌ riboflavin + CTP(3-) | intracellular | 2.7.1.161 | CONE_0450 | -

Subsystem: Riboflavin metabolism